Transport, periplasmatic in Bacteroides ovatus SD CC 2a (part 3 of 5)
Subsystem of AGORA2 Bacteroides ovatus SD CC 2a, a genome-scale metabolic model of Bacteroides ovatus SD CC 2a, version 2.01. It holds 917 reactions.

359. Donepezil Metabolite M13 diffusion extracellular to periplasm (DNPZ_M13tex)
   Donepezil Metabolite M13 [extracellular space] <=> Donepezil Metabolite M13 [periplasm]

360. Glucuronate transport in via proton symport Donepezil Metabolite M13, periplasmatic (DNPZ_M13t2pp)
   Donepezil Metabolite M13 [periplasm] + H+ [periplasm] => Donepezil Metabolite M13 [cytosol] + H+ [cytosol]

361. Donepezil Metabolite M14 diffusion extracellular to periplasm (DNPZ_M14tex)
   Donepezil Metabolite M14 [extracellular space] <=> Donepezil Metabolite M14 [periplasm]

362. Glucuronate transport in via proton symport Donepezil Metabolite M14, periplasmatic (DNPZ_M14t2pp)
   Donepezil Metabolite M14 [periplasm] + H+ [periplasm] => Donepezil Metabolite M14 [cytosol] + H+ [cytosol]

363. beta-glucuronidase reaction product export Donepezil Metabolite M9, periplasmatic (DNPZ_M9tepp)
   Donepezil Metabolite M9 [cytosol] => Donepezil Metabolite M9 [periplasm]

364. Donepezil Metabolite M9 diffusion extracellular to periplasm (DNPZ_M9tex)
   Donepezil Metabolite M9 [extracellular space] <=> Donepezil Metabolite M9 [periplasm]

365. Etravarine Dihydroxylated Glucuronide diffusion extracellular to periplasm (DOH_ETR_GLCtex)
   Etravarine Dihydroxylated Glucuronide [extracellular space] <=> Etravarine Dihydroxylated Glucuronide [periplasm]

366. Glucuronate transport in via proton symport Etravarine Dihydroxylated Glucuronide, periplasmatic (DOH_ETR_GLCt2pp)
   Etravarine Dihydroxylated Glucuronide [periplasm] + H+ [periplasm] => Etravarine Dihydroxylated Glucuronide [cytosol] + H+ [cytosol]

367. beta-glucuronidase reaction product export Etravarine Dihydroxylated (M4  M5  M6), periplasmatic (DOH_ETRtepp)
   Etravarine Dihydroxylated (M4, M5, M6) [cytosol] => Etravarine Dihydroxylated (M4, M5, M6) [periplasm]

368. Etravarine Dihydroxylated (M4, M5, M6) diffusion extracellular to periplasm (DOH_ETRtex)
   Etravarine Dihydroxylated (M4, M5, M6) [extracellular space] <=> Etravarine Dihydroxylated (M4, M5, M6) [periplasm]

369. Dihydroxyvoriconazole Glucuronide diffusion extracellular to periplasm (DOH_VCZ_GLCtex)
   Dihydroxyvoriconazole Glucuronide [extracellular space] <=> Dihydroxyvoriconazole Glucuronide [periplasm]

370. Glucuronate transport in via proton symport Dihydroxyvoriconazole Glucuronide, periplasmatic (DOH_VCZ_GLCt2pp)
   Dihydroxyvoriconazole Glucuronide [periplasm] + H+ [periplasm] => Dihydroxyvoriconazole Glucuronide [cytosol] + H+ [cytosol]

371. beta-glucuronidase reaction product export Dihydroxyvoriconazole, periplasmatic (DOH_VCZtepp)
   Dihydroxyvoriconazole [cytosol] => Dihydroxyvoriconazole [periplasm]

372. Dihydroxyvoriconazole diffusion extracellular to periplasm (DOH_VCZtex)
   Dihydroxyvoriconazole [extracellular space] <=> Dihydroxyvoriconazole [periplasm]

373. Deoxyuridine diffusion extracellular to periplasm (DURItex)
   Deoxyuridine [extracellular space] <=> Deoxyuridine [periplasm]

374. deoxyuridine transport in via proton symport, periplasmatic (DURIt2pp)
   Deoxyuridine [periplasm] + H+ [periplasm] => Deoxyuridine [cytosol] + H+ [cytosol]

375. Dextrorphan O-Glucuronide diffusion extracellular to periplasm (DXO_GLCtex)
   Dextrorphan O-Glucuronide [extracellular space] <=> Dextrorphan O-Glucuronide [periplasm]

376. Glucuronate transport in via proton symport Dextrorphan O-Glucuronide, periplasmatic (DXO_GLCt2pp)
   Dextrorphan O-Glucuronide [periplasm] + H+ [periplasm] => Dextrorphan O-Glucuronide [cytosol] + H+ [cytosol]

377. beta-glucuronidase reaction product export Dextrorphan, periplasmatic (DXOtepp)
   Dextrorphan [cytosol] => Dextrorphan [periplasm]

378. Dextrorphan diffusion extracellular to periplasm (DXOtex)
   Dextrorphan [extracellular space] <=> Dextrorphan [periplasm]

379. Efavirenz Glucuronide diffusion extracellular to periplasm (EFV_GLCtex)
   Efavirenz Glucuronide [extracellular space] <=> Efavirenz Glucuronide [periplasm]

380. Glucuronate transport in via proton symport Efavirenz Glucuronide, periplasmatic (EFV_GLCt2pp)
   Efavirenz Glucuronide [periplasm] + H+ [periplasm] => Efavirenz Glucuronide [cytosol] + H+ [cytosol]

381. beta-glucuronidase reaction product export Efavirenz, periplasmatic (EFVtepp)
   Efavirenz [cytosol] => Efavirenz [periplasm]

382. Efavirenz diffusion extracellular to periplasm (EFVtex)
   Efavirenz [extracellular space] <=> Efavirenz [periplasm]

383. Eltrombopag Glucuronide (M2) diffusion extracellular to periplasm (ELTR_GLCtex)
   Eltrombopag Glucuronide (M2) [extracellular space] <=> Eltrombopag Glucuronide (M2) [periplasm]

384. Glucuronate transport in via proton symport Eltrombopag Glucuronide (M2), periplasmatic (ELTR_GLCt2pp)
   Eltrombopag Glucuronide (M2) [periplasm] + H+ [periplasm] => Eltrombopag Glucuronide (M2) [cytosol] + H+ [cytosol]

385. Eltrombopag M3 (Glucuronide Conjugate) diffusion extracellular to periplasm (ELTR_M3tex)
   Eltrombopag M3 (Glucuronide Conjugate) [extracellular space] <=> Eltrombopag M3 (Glucuronide Conjugate) [periplasm]

386. Glucuronate transport in via proton symport Eltrombopag M3 (Glucuronide Conjugate), periplasmatic (ELTR_M3t2pp)
   Eltrombopag M3 (Glucuronide Conjugate) [periplasm] + H+ [periplasm] => Eltrombopag M3 (Glucuronide Conjugate) [cytosol] + H+ [cytosol]

387. Eltrombopag M4 (Glucuronide Conjugate) diffusion extracellular to periplasm (ELTR_M4tex)
   Eltrombopag M4 (Glucuronide Conjugate) [extracellular space] <=> Eltrombopag M4 (Glucuronide Conjugate) [periplasm]

388. Glucuronate transport in via proton symport Eltrombopag M4 (Glucuronide Conjugate), periplasmatic (ELTR_M4t2pp)
   Eltrombopag M4 (Glucuronide Conjugate) [periplasm] + H+ [periplasm] => Eltrombopag M4 (Glucuronide Conjugate) [cytosol] + H+ [cytosol]

389. beta-glucuronidase reaction product export Eltrombopag, periplasmatic (ELTRtepp)
   Eltrombopag [cytosol] => Eltrombopag [periplasm]

390. Eltrombopag diffusion extracellular to periplasm (ELTRtex)
   Eltrombopag [extracellular space] <=> Eltrombopag [periplasm]

391. 17beta-estradiol 3-glucosiduronic acid diffusion extracellular to periplasm (ESTRADIOLGLCtex)
   17beta-estradiol 3-glucosiduronic acid [extracellular space] <=> 17beta-estradiol 3-glucosiduronic acid [periplasm]

392. beta-glucuronidase reaction product export estradiol, periplasmatic (ESTRADIOLtepp)
   Estradiol c [cytosol] => Estradiol c [periplasm]

393. estradiol diffusion extracellular to periplasm (ESTRADIOLtex)
   Estradiol c [extracellular space] <=> Estradiol c [periplasm]

394. 16-Glucuronide-estriol diffusion extracellular to periplasm (ESTRIOLGLCtex)
   16-Glucuronide-estriol [extracellular space] <=> 16-Glucuronide-estriol [periplasm]

395. beta-glucuronidase reaction product export estriol, periplasmatic (ESTRIOLtepp)
   Estriol c [cytosol] => Estriol c [periplasm]

396. estriol diffusion extracellular to periplasm (ESTRIOLtex)
   Estriol c [extracellular space] <=> Estriol c [periplasm]

397. estrone 3-glucosiduronic acid diffusion extracellular to periplasm (ESTRONEGLCtex)
   estrone 3-glucosiduronic acid [extracellular space] <=> estrone 3-glucosiduronic acid [periplasm]

398. estrone diffusion extracellular to periplasm (ESTRONEtex)
   Estrone cytosol [extracellular space] <=> Estrone cytosol [periplasm]

399. beta-glucuronidase reaction product export estrone, periplasmatic (ESTRONEtpp)
   Estrone cytosol [cytosol] => Estrone cytosol [periplasm]

400. Ezetimibe Glucuronide diffusion extracellular to periplasm (EZTMB_GLCtex)
   Ezetimibe Glucuronide [extracellular space] <=> Ezetimibe Glucuronide [periplasm]

401. Glucuronate transport in via proton symport Ezetimibe Glucuronide, periplasmatic (EZTMB_GLCt2pp)
   Ezetimibe Glucuronide [periplasm] + H+ [periplasm] => Ezetimibe Glucuronide [cytosol] + H+ [cytosol]

402. beta-glucuronidase reaction product export Ezetimibe, periplasmatic (EZTMBtepp)
   Ezetimibe [cytosol] => Ezetimibe [periplasm]

403. Ezetimibe diffusion extracellular to periplasm (EZTMBtex)
   Ezetimibe [extracellular space] <=> Ezetimibe [periplasm]

404. Fe2+ diffusion extracellular to periplasm (FE2tex)
   Fe2+ [extracellular space] <=> Fe2+ [periplasm]

405. iron (II) transport via ABC system, periplasmatic (FE2abcpp)
   ATP [cytosol] + Fe2+ [periplasm] + H2O [cytosol] => ADP [cytosol] + Fe2+ [cytosol] + H+ [cytosol] + phosphate [cytosol]

406. Fe3+ diffusion extracellular to periplasm (FE3tex)
   Fe3+ [extracellular space] <=> Fe3+ [periplasm]

407. iron (III) transport via ABC system, periplasmatic (FE3abcpp), EC 3.6.3.30
   ATP [cytosol] + Fe3+ [periplasm] + H2O [cytosol] => ADP [cytosol] + Fe3+ [cytosol] + H+ [cytosol] + phosphate [cytosol]

408. Formate diffusion extracellular to periplasm (FORtex)
   Formate [extracellular space] <=> Formate [periplasm]

409. formate transport via diffusion, periplasmatic (FORtpp)
   Formate [periplasm] <=> Formate [cytosol]

410. D-Fructose diffusion extracellular to periplasm (FRUtex)
   D-Fructose [extracellular space] <=> D-Fructose [periplasm]

411. L-fucose diffusion extracellular to periplasm (FUC_Ltex)
   L-fucose [extracellular space] <=> L-fucose [periplasm]

412. L-fucose transport via proton symport (2 per proton), periplasmatic (FUCt2_1pp)
   2 L-fucose [periplasm] + H+ [periplasm] <=> 2 L-fucose [cytosol] + H+ [cytosol]

413. Fumarate diffusion extracellular to periplasm (FUMtex)
   Fumarate [extracellular space] <=> Fumarate [periplasm]

414. fumarate irreversible transport via symport, periplasmatic (FUMt2pp)
   Fumarate [periplasm] + H+ [periplasm] => Fumarate [cytosol] + H+ [cytosol]

415. fluvstatin-glucuronide diffusion extracellular to periplasm (FVSGLUCtex)
   fluvstatin-glucuronide [extracellular space] <=> fluvstatin-glucuronide [periplasm]

416. Glucuronate transport in via proton symport fluvstatin-glucuronide, periplasmatic (FVSGLUCt2pp)
   fluvstatin-glucuronide [periplasm] + H+ [periplasm] => fluvstatin-glucuronide [cytosol] + H+ [cytosol]

417. des-isopropyl-dihydro-fluvastatin-tetranor-glucuronide diffusion extracellular to periplasm (FVSTETGLUtex)
   des-isopropyl-dihydro-fluvastatin-tetranor-glucuronide [extracellular space] <=> des-isopropyl-dihydro-fluvastatin-tetranor-glucuronide [periplasm]

418. Glucuronate transport in via proton symport des-isopropyl-dihydro-fluvastatin-tetranor-glucuronide, periplasmatic (FVSTETGLUt2pp)
   des-isopropyl-dihydro-fluvastatin-tetranor-glucuronide [periplasm] + H+ [periplasm] => des-isopropyl-dihydro-fluvastatin-tetranor-glucuronide [cytosol] + H+ [cytosol]

419. beta-glucuronidase reaction product export des-isopropyl-dihydro-fluvastatin-tetranor, periplasmatic (FVSTETtepp)
   des-isopropyl-dihydro-fluvastatin-tetranor [cytosol] => des-isopropyl-dihydro-fluvastatin-tetranor [periplasm]

420. des-isopropyl-dihydro-fluvastatin-tetranor diffusion extracellular to periplasm (FVSTETtex)
   des-isopropyl-dihydro-fluvastatin-tetranor [extracellular space] <=> des-isopropyl-dihydro-fluvastatin-tetranor [periplasm]

421. beta-glucuronidase reaction product export fluvastatin, periplasmatic (FVStepp)
   fluvastatin [cytosol] => fluvastatin [periplasm]

422. fluvastatin diffusion extracellular to periplasm (FVStex)
   fluvastatin [extracellular space] <=> fluvastatin [periplasm]

423. galactitol diffusion extracellular to periplasm (GALTtex)
   galactitol [extracellular space] <=> galactitol [periplasm]

424. Galactitol transport via PEP:Pyr PTS, periplasmatic (GALTptspp)
   galactitol [periplasm] + Phosphoenolpyruvate [cytosol] => Galactitol 1-phosphate [cytosol] + Pyruvate [cytosol]

425. galacturonate transport in via proton symport, periplasmatic (GALURt2rpp)
   D-Galacturonate [cytosol] + H+ [cytosol] <=> D-Galacturonate [periplasm] + H+ [periplasm]

426. D-Galacturonate diffusion extracellular to periplasm (GALURtex)
   D-Galacturonate [extracellular space] <=> D-Galacturonate [periplasm]

427. D-Galactose diffusion extracellular to periplasm (GALtex)
   D-Galactose [extracellular space] <=> D-Galactose [periplasm]

428. Galactose Transport (Uniport), periplasmatic (GALt1rpp)
   D-Galactose [periplasm] <=> D-Galactose [cytosol]

429. D-Galactose Transport via Proton Symport, periplasmatic (GALt2_2ipp)
   D-Galactose [periplasm] + 2 H+ [periplasm] => D-Galactose [cytosol] + 2 H+ [cytosol]

430. gamma-butyrobetaine diffusion extracellular to periplasm (GBBTNtex)
   gamma-butyrobetaine [extracellular space] <=> gamma-butyrobetaine [periplasm]

431. gbbtn[c] ABC transport, periplasmatic (GBBTNabcpp)
   ATP [cytosol] + gamma-butyrobetaine [periplasm] + H2O [cytosol] => ADP [cytosol] + gamma-butyrobetaine [cytosol] + H+ [cytosol] + phosphate [cytosol]

432. glycolaldehyde diffusion extracellular to periplasm (GCALDtex)
   glycolaldehyde [extracellular space] <=> glycolaldehyde [periplasm]

433. Glycocholate diffusion extracellular to periplasm (GCHOLAtex)
   glycocholate [extracellular space] <=> glycocholate [periplasm]

434. glucuronide-conjugate of 3-methoxy-acetaminophen diffusion extracellular to periplasm (GLC3MEACPtex)
   glucuronide-conjugate of 3-methoxy-acetaminophen [extracellular space] <=> glucuronide-conjugate of 3-methoxy-acetaminophen [periplasm]

435. Glucuronate transport in via proton symport glucuronide-conjugate of 3-methoxy-acetaminophen, periplasmatic (GLC3MEACPt2pp)
   glucuronide-conjugate of 3-methoxy-acetaminophen [periplasm] + H+ [periplasm] => glucuronide-conjugate of 3-methoxy-acetaminophen [cytosol] + H+ [cytosol]

436. D-glucuronate diffusion extracellular to periplasm (GLCURtex)
   D-glucuronate [extracellular space] <=> D-glucuronate [periplasm]

437. glucuronate transport in via proton symport, periplasmatic (GLCURt2rpp)
   D-glucuronate [periplasm] + H+ [periplasm] <=> D-glucuronate [cytosol] + H+ [cytosol]

438. D-glucose diffusion extracellular to periplasm (GLC_Dtex)
   D-glucose [extracellular space] <=> D-glucose [periplasm]

439. D-glucose transport via ABC system, periplasmatic (GLCabcpp), EC 3.6.3.17
   ATP [cytosol] + D-glucose [periplasm] + H2O [cytosol] => ADP [cytosol] + D-glucose [cytosol] + H+ [cytosol] + phosphate [cytosol]

440. Galantamine Glucuronide diffusion extracellular to periplasm (GLTMN_GLCtex)
   Galantamine Glucuronide [extracellular space] <=> Galantamine Glucuronide [periplasm]

441. Glucuronate transport in via proton symport Galantamine Glucuronide, periplasmatic (GLTMN_GLCt2pp)
   Galantamine Glucuronide [periplasm] + H+ [periplasm] => Galantamine Glucuronide [cytosol] + H+ [cytosol]

442. beta-glucuronidase reaction product export Galantamine, periplasmatic (GLTMNtepp)
   Galantamine [cytosol] => Galantamine [periplasm]

443. Galantamine diffusion extracellular to periplasm (GLTMNtex)
   Galantamine [extracellular space] <=> Galantamine [periplasm]

444. L-glutamate diffusion extracellular to periplasm (GLU_Ltex)
   L-glutamate [extracellular space] <=> L-glutamate [periplasm]

445. L-glutamate transport via proton symport, reversible, periplasmatic (GLUt2rpp)
   L-glutamate [periplasm] + H+ [periplasm] <=> L-glutamate [cytosol] + H+ [cytosol]

446. glycine betaine diffusion extracellular to periplasm (GLYBtex)
   glycine betaine [extracellular space] <=> glycine betaine [periplasm]

447. Glycine betaine transport via ABC system, periplasmatic (GLYBabcpp)
   ATP [cytosol] + glycine betaine [periplasm] + H2O [cytosol] => ADP [cytosol] + glycine betaine [cytosol] + H+ [cytosol] + phosphate [cytosol]

448. Glycerol diffusion extracellular to periplasm (GLYCtex)
   Glycerol [extracellular space] <=> Glycerol [periplasm]

449. Glycerol Transport via Channel, periplasmatic (GLYCtpp)
   Glycerol [cytosol] <=> Glycerol [periplasm]

450. Glycine diffusion extracellular to periplasm (GLYtex)
   Glycine [extracellular space] <=> Glycine [periplasm]

451. Gemfibrozil 1-O-Beta-Glucuronide diffusion extracellular to periplasm (GMFL_GLCtex)
   Gemfibrozil 1-O-Beta-Glucuronide [extracellular space] <=> Gemfibrozil 1-O-Beta-Glucuronide [periplasm]

452. Glucuronate transport in via proton symport Gemfibrozil 1-O-Beta-Glucuronide, periplasmatic (GMFL_GLCt2pp)
   Gemfibrozil 1-O-Beta-Glucuronide [periplasm] + H+ [periplasm] => Gemfibrozil 1-O-Beta-Glucuronide [cytosol] + H+ [cytosol]

453. M3 Glucuronide diffusion extracellular to periplasm (GMFL_MIII_GLCtex)
   M3 Glucuronide [extracellular space] <=> M3 Glucuronide [periplasm]

454. Glucuronate transport in via proton symport M3 Glucuronide, periplasmatic (GMFL_MIII_GLCt2pp)
   M3 Glucuronide [periplasm] + H+ [periplasm] => M3 Glucuronide [cytosol] + H+ [cytosol]

455. beta-glucuronidase reaction product export Gemfibrozil M3 (Benzoic Acid Metabolite), periplasmatic (GMFL_MIIItepp)
   Gemfibrozil M3 (Benzoic Acid Metabolite) [cytosol] => Gemfibrozil M3 (Benzoic Acid Metabolite) [periplasm]

456. Gemfibrozil M3 (Benzoic Acid Metabolite) diffusion extracellular to periplasm (GMFL_MIIItex)
   Gemfibrozil M3 (Benzoic Acid Metabolite) [extracellular space] <=> Gemfibrozil M3 (Benzoic Acid Metabolite) [periplasm]

457. M2 Glucuronide diffusion extracellular to periplasm (GMFL_MII_GLCtex)
   M2 Glucuronide [extracellular space] <=> M2 Glucuronide [periplasm]

458. Glucuronate transport in via proton symport M2 Glucuronide, periplasmatic (GMFL_MII_GLCt2pp)
   M2 Glucuronide [periplasm] + H+ [periplasm] => M2 Glucuronide [cytosol] + H+ [cytosol]

459. beta-glucuronidase reaction product export Gemfibrozil M2 (Benzyl Alcohol Metabolite), periplasmatic (GMFL_MIItepp)
   Gemfibrozil M2 (Benzyl Alcohol Metabolite) [cytosol] => Gemfibrozil M2 (Benzyl Alcohol Metabolite) [periplasm]

460. Gemfibrozil M2 (Benzyl Alcohol Metabolite) diffusion extracellular to periplasm (GMFL_MIItex)
   Gemfibrozil M2 (Benzyl Alcohol Metabolite) [extracellular space] <=> Gemfibrozil M2 (Benzyl Alcohol Metabolite) [periplasm]

461. M1 Glucuronide diffusion extracellular to periplasm (GMFL_MI_GLCtex)
   M1 Glucuronide [extracellular space] <=> M1 Glucuronide [periplasm]

462. Glucuronate transport in via proton symport M1 Glucuronide, periplasmatic (GMFL_MI_GLCt2pp)
   M1 Glucuronide [periplasm] + H+ [periplasm] => M1 Glucuronide [cytosol] + H+ [cytosol]

463. beta-glucuronidase reaction product export Gemfibrozil M1 (4-Ring Hydroxylated Metabolite), periplasmatic (GMFL_MItepp)
   Gemfibrozil M1 (4-Ring Hydroxylated Metabolite) [cytosol] => Gemfibrozil M1 (4-Ring Hydroxylated Metabolite) [periplasm]

464. Gemfibrozil M1 (4-Ring Hydroxylated Metabolite) diffusion extracellular to periplasm (GMFL_MItex)
   Gemfibrozil M1 (4-Ring Hydroxylated Metabolite) [extracellular space] <=> Gemfibrozil M1 (4-Ring Hydroxylated Metabolite) [periplasm]

465. beta-glucuronidase reaction product export Gemfibrozil, periplasmatic (GMFLtepp)
   Gemfibrozil [cytosol] => Gemfibrozil [periplasm]

466. Gemfibrozil diffusion extracellular to periplasm (GMFLtex)
   Gemfibrozil [extracellular space] <=> Gemfibrozil [periplasm]

467. Guanosine diffusion extracellular to periplasm (GSNtex)
   Guanosine [extracellular space] <=> Guanosine [periplasm]

468. Guanosine Transport in via Proton Symport Reversible, periplasmatic (GSNt2rpp)
   Guanosine [periplasm] + H+ [periplasm] <=> Guanosine [cytosol] + H+ [cytosol]

469. glucuronide-thiomethyl-acetaminophen conjugate diffusion extracellular to periplasm (GTACMPtex)
   glucuronide-thiomethyl-acetaminophen conjugate [extracellular space] <=> glucuronide-thiomethyl-acetaminophen conjugate [periplasm]

470. Glucuronate transport in via proton symport glucuronide-thiomethyl-acetaminophen conjugate, periplasmatic (GTACMPt2pp)
   glucuronide-thiomethyl-acetaminophen conjugate [periplasm] + H+ [periplasm] => glucuronide-thiomethyl-acetaminophen conjugate [cytosol] + H+ [cytosol]

471. Guanine diffusion extracellular to periplasm (GUAtex)
   Guanine [extracellular space] <=> Guanine [periplasm]

472. Water diffusion extracellular to periplasm (H2Otex)
   H2O [extracellular space] <=> H2O [periplasm]

473. H2O Transport via Diffusion, periplasmatic (H2Otpp)
   H2O [periplasm] <=> H2O [cytosol]

474. Hydrogen sulfide diffusion extracellular to periplasm (H2Stex)
   Hydrogen sulfide [extracellular space] <=> Hydrogen sulfide [periplasm]

475. hydrogen transport, periplasmatic (H2tdpp)
   Hydrogen [cytosol] <=> Hydrogen [periplasm]

476. Hydrogen diffusion extracellular to periplasm (H2tex)
   Hydrogen [extracellular space] <=> Hydrogen [periplasm]

477. Mercury (Hg+2) ABC transporter, periplasmatic (HG2abcpp)
   ATP [cytosol] + H2O [cytosol] + Hg2+ [cytosol] => ADP [cytosol] + H+ [cytosol] + Hg2+ [periplasm] + phosphate [cytosol]

478. Hg2+ diffusion extracellular to periplasm (HG2tex)
   Hg2+ [extracellular space] <=> Hg2+ [periplasm]

479. L-histidine diffusion extracellular to periplasm (HIS_Ltex)
   L-histidine [extracellular space] <=> L-histidine [periplasm]

480. L-histidine reversible transport via proton symport, periplasmatic (HISt2rpp)
   H+ [periplasm] + L-histidine [periplasm] <=> H+ [cytosol] + L-histidine [cytosol]

481. Hesperetin 3,7-Diglucuronide diffusion extracellular to periplasm (HST_37_DIGLCtex)
   Hesperetin 3,7-Diglucuronide [extracellular space] <=> Hesperetin 3,7-Diglucuronide [periplasm]

482. Glucuronate transport in via proton symport Hesperetin 3 7-Diglucuronide, periplasmatic (HST_37_DIGLCt2pp)
   H+ [periplasm] + Hesperetin 3,7-Diglucuronide [periplasm] => H+ [cytosol] + Hesperetin 3,7-Diglucuronide [cytosol]

483. Hesperetin 3-O-Glucuronide 7-Sulfate diffusion extracellular to periplasm (HST_3GLC_7Stex)
   Hesperetin 3-O-Glucuronide 7-Sulfate [extracellular space] <=> Hesperetin 3-O-Glucuronide 7-Sulfate [periplasm]

484. Glucuronate transport in via proton symport Hesperetin 3-O-Glucuronide 7-Sulfate, periplasmatic (HST_3GLC_7St2pp)
   H+ [periplasm] + Hesperetin 3-O-Glucuronide 7-Sulfate [periplasm] => H+ [cytosol] + Hesperetin 3-O-Glucuronide 7-Sulfate [cytosol]

485. Hesperetin 3-O-Glucuronide (Aglycone Of Hesperidin) diffusion extracellular to periplasm (HST_3_GLCtex)
   Hesperetin 3-O-Glucuronide (Aglycone Of Hesperidin) [extracellular space] <=> Hesperetin 3-O-Glucuronide (Aglycone Of Hesperidin) [periplasm]

486. Glucuronate transport in via proton symport Hesperetin 3-O-Glucuronide (Aglycone Of Hesperidin), periplasmatic (HST_3_GLCt2pp)
   H+ [periplasm] + Hesperetin 3-O-Glucuronide (Aglycone Of Hesperidin) [periplasm] => H+ [cytosol] + Hesperetin 3-O-Glucuronide (Aglycone Of Hesperidin) [cytosol]

487. beta-glucuronidase reaction product export Hesperetin 3-O-Glucuronide (Aglycone Of Hesperidin), periplasmatic (HST_3_GLCtepp)
   Hesperetin 3-O-Glucuronide (Aglycone Of Hesperidin) [cytosol] => Hesperetin 3-O-Glucuronide (Aglycone Of Hesperidin) [periplasm]

488. beta-glucuronidase reaction product export Hesperetin 3-O-Sulfate, periplasmatic (HST_3_Stepp)
   Hesperetin 3-O-Sulfate [cytosol] => Hesperetin 3-O-Sulfate [periplasm]

489. Hesperetin 3-O-Sulfate diffusion extracellular to periplasm (HST_3_Stex)
   Hesperetin 3-O-Sulfate [extracellular space] <=> Hesperetin 3-O-Sulfate [periplasm]

490. Hesperetin 7-O-Glucuronide 3-Sulfate diffusion extracellular to periplasm (HST_7GLC_3Stex)
   Hesperetin 7-O-Glucuronide 3-Sulfate [extracellular space] <=> Hesperetin 7-O-Glucuronide 3-Sulfate [periplasm]

491. Glucuronate transport in via proton symport Hesperetin 7-O-Glucuronide 3-Sulfate, periplasmatic (HST_7GLC_3St2pp)
   H+ [periplasm] + Hesperetin 7-O-Glucuronide 3-Sulfate [periplasm] => H+ [cytosol] + Hesperetin 7-O-Glucuronide 3-Sulfate [cytosol]

492. Hesperetin 7-O-Glucuronide (Aglycone Of Hesperidin) diffusion extracellular to periplasm (HST_7_GLCtex)
   Hesperetin 7-O-Glucuronide (Aglycone Of Hesperidin) [extracellular space] <=> Hesperetin 7-O-Glucuronide (Aglycone Of Hesperidin) [periplasm]

493. Glucuronate transport in via proton symport Hesperetin 7-O-Glucuronide (Aglycone Of Hesperidin), periplasmatic (HST_7_GLCt2pp)
   H+ [periplasm] + Hesperetin 7-O-Glucuronide (Aglycone Of Hesperidin) [periplasm] => H+ [cytosol] + Hesperetin 7-O-Glucuronide (Aglycone Of Hesperidin) [cytosol]

494. beta-glucuronidase reaction product export Hesperetin 7-O-Glucuronide (Aglycone Of Hesperidin), periplasmatic (HST_7_GLCtepp)
   Hesperetin 7-O-Glucuronide (Aglycone Of Hesperidin) [cytosol] => Hesperetin 7-O-Glucuronide (Aglycone Of Hesperidin) [periplasm]

495. beta-glucuronidase reaction product export Hesperetin 7-O-Sulfate, periplasmatic (HST_7_Stepp)
   Hesperetin 7-O-Sulfate [cytosol] => Hesperetin 7-O-Sulfate [periplasm]

496. Hesperetin 7-O-Sulfate diffusion extracellular to periplasm (HST_7_Stex)
   Hesperetin 7-O-Sulfate [extracellular space] <=> Hesperetin 7-O-Sulfate [periplasm]

497. beta-glucuronidase reaction product export Hesperetin, periplasmatic (HSTtepp)
   Hesperetin [cytosol] => Hesperetin [periplasm]

498. Hesperetin diffusion extracellular to periplasm (HSTtex)
   Hesperetin [extracellular space] <=> Hesperetin [periplasm]

499. Hypoxanthine diffusion extracellular to periplasm (HXANtex)
   Hypoxanthine [extracellular space] <=> Hypoxanthine [periplasm]

500. proton diffusion extracellular to periplasm (Htex)
   H+ [extracellular space] <=> H+ [periplasm]

501. ibuprofen acyl glucuronide diffusion extracellular to periplasm (IBUPGLUCtex)
   ibuprofen acyl glucuronide [extracellular space] <=> ibuprofen acyl glucuronide [periplasm]

502. Glucuronate transport in via proton symport ibuprofen acyl glucuronide, periplasmatic (IBUPGLUCt2pp)
   H+ [periplasm] + ibuprofen acyl glucuronide [periplasm] => H+ [cytosol] + ibuprofen acyl glucuronide [cytosol]

503. beta-glucuronidase reaction product export ibuprofen-S, periplasmatic (IBUP_Stepp)
   ibuprofen-S [cytosol] => ibuprofen-S [periplasm]

504. ibuprofen-S diffusion extracellular to periplasm (IBUP_Stex)
   ibuprofen-S [extracellular space] <=> ibuprofen-S [periplasm]

505. Indomethacin Glucuronide diffusion extracellular to periplasm (IMN_GLCtex)
   Indomethacin Glucuronide [extracellular space] <=> Indomethacin Glucuronide [periplasm]

506. Glucuronate transport in via proton symport Indomethacin Glucuronide, periplasmatic (IMN_GLCt2pp)
   H+ [periplasm] + Indomethacin Glucuronide [periplasm] => H+ [cytosol] + Indomethacin Glucuronide [cytosol]

507. beta-glucuronidase reaction product export Indomethacin, periplasmatic (IMNtepp)
   Indomethacin [cytosol] => Indomethacin [periplasm]

508. Indomethacin diffusion extracellular to periplasm (IMNtex)
   Indomethacin [extracellular space] <=> Indomethacin [periplasm]

509. Indole diffusion extracellular to periplasm (INDOLEtex)
   Indole [extracellular space] <=> Indole [periplasm]

510. Indole transport via proton symport, reversible, periplasmatic (INDOLEt2rpp)
   H+ [periplasm] + Indole [periplasm] <=> H+ [cytosol] + Indole [cytosol]

511. Inosine diffusion extracellular to periplasm (INStex)
   Inosine [extracellular space] <=> Inosine [periplasm]

512. Inosine Transport in via Proton Symport, Reversible, periplasmatic (INSt2pp)
   H+ [periplasm] + Inosine [periplasm] <=> H+ [cytosol] + Inosine [cytosol]

513. Indanyl Glucuronide M1 diffusion extracellular to periplasm (INV_M1tex)
   Indanyl Glucuronide M1 [extracellular space] <=> Indanyl Glucuronide M1 [periplasm]

514. Glucuronate transport in via proton symport Indanyl Glucuronide M1, periplasmatic (INV_M1t2pp)
   H+ [periplasm] + Indanyl Glucuronide M1 [periplasm] => H+ [cytosol] + Indanyl Glucuronide M1 [cytosol]

515. beta-glucuronidase reaction product export Indinavir, periplasmatic (INVtepp)
   Indinavir [cytosol] => Indinavir [periplasm]

516. Indinavir diffusion extracellular to periplasm (INVtex)
   Indinavir [extracellular space] <=> Indinavir [periplasm]

517. Isobutyrate, 2-Methylpropanoate diffusion extracellular to periplasm (ISOBUTtex)
   Isobutyrate, 2-Methylpropanoate [extracellular space] <=> Isobutyrate, 2-Methylpropanoate [periplasm]

518. Isobutyrate transport via proton symport, periplasmatic (ISOBUTt2rpp)
   H+ [periplasm] + Isobutyrate, 2-Methylpropanoate [periplasm] <=> H+ [cytosol] + Isobutyrate, 2-Methylpropanoate [cytosol]

519. Isocaproate diffusion extracellular to periplasm (ISOCAPRtex)
   Isocaproate [extracellular space] <=> Isocaproate [periplasm]

520. Isocaproate transport via proton symport, periplasmatic (ISOCAPRt2rpp)
   H+ [periplasm] + Isocaproate [periplasm] <=> H+ [cytosol] + Isocaproate [cytosol]

521. Isosorbide 5-Mononitrate 2-Beta-D-Glucuronide diffusion extracellular to periplasm (ISOSORBIDE_5MN_GLCtex)
   Isosorbide 5-Mononitrate 2-Beta-D-Glucuronide [extracellular space] <=> Isosorbide 5-Mononitrate 2-Beta-D-Glucuronide [periplasm]

522. Glucuronate transport in via proton symport Isosorbide 5-Mononitrate 2-Beta-D-Glucuronide, periplasmatic (ISOSORBIDE_5MN_GLCt2pp)
   H+ [periplasm] + Isosorbide 5-Mononitrate 2-Beta-D-Glucuronide [periplasm] => H+ [cytosol] + Isosorbide 5-Mononitrate 2-Beta-D-Glucuronide [cytosol]

523. beta-glucuronidase reaction product export Isosorbide 5-Mononitrate, periplasmatic (ISOSORBIDE_5MNtepp)
   Isosorbide 5-Mononitrate [cytosol] => Isosorbide 5-Mononitrate [periplasm]

524. Isosorbide 5-Mononitrate  diffusion extracellular to periplasm (ISOSORBIDE_5MNtex)
   Isosorbide 5-Mononitrate [extracellular space] <=> Isosorbide 5-Mononitrate [periplasm]

525. Isovalerate, 3-Methylbutanoate diffusion extracellular to periplasm (ISOVALtex)
   Isovalerate, 3-Methylbutanoate [extracellular space] <=> Isovalerate, 3-Methylbutanoate [periplasm]

526. Isovalerate transport via proton symport, periplasmatic (ISOVALt2rpp)
   H+ [periplasm] + Isovalerate, 3-Methylbutanoate [periplasm] <=> H+ [cytosol] + Isovalerate, 3-Methylbutanoate [cytosol]

527. Kestopentaose (4 fru, 1 glc inulin-type fructo-oligosaccharide) diffusion extracellular to periplasm (KESTOPTtex)
   Kestopentaose (4 fru, 1 glc inulin-type fructo-oligosaccharide) [extracellular space] <=> Kestopentaose (4 fru, 1 glc inulin-type fructo-oligosaccharide) [periplasm]

528. Kestotetraose (3 fru, 1 glc inulin-type fructo-oligosaccharide) diffusion extracellular to periplasm (KESTOTTRtex)
   Kestotetraose (3 fru, 1 glc inulin-type fructo-oligosaccharide) [extracellular space] <=> Kestotetraose (3 fru, 1 glc inulin-type fructo-oligosaccharide) [periplasm]

529. Kestose (2 fru, 1 glc inulin-type fructo-oligosaccharide) diffusion extracellular to periplasm (KESTOtex)
   Kestose (2 fru, 1 glc inulin-type fructo-oligosaccharide) [extracellular space] <=> Kestose (2 fru, 1 glc inulin-type fructo-oligosaccharide) [periplasm]

530. Ketoprofen Glucuronide diffusion extracellular to periplasm (KPROFEN_GLCtex)
   Ketoprofen Glucuronide [extracellular space] <=> Ketoprofen Glucuronide [periplasm]

531. Glucuronate transport in via proton symport Ketoprofen Glucuronide, periplasmatic (KPROFEN_GLCt2pp)
   H+ [periplasm] + Ketoprofen Glucuronide [periplasm] => H+ [cytosol] + Ketoprofen Glucuronide [cytosol]

532. beta-glucuronidase reaction product export Ketoprofen (2-(3-Benzoylphenyl)Propionic Acid), periplasmatic (KPROFENtepp)
   Ketoprofen (2-(3-Benzoylphenyl)Propionic Acid) [cytosol] => Ketoprofen (2-(3-Benzoylphenyl)Propionic Acid) [periplasm]

533. Ketoprofen (2-(3-Benzoylphenyl)Propionic Acid) diffusion extracellular to periplasm (KPROFENtex)
   Ketoprofen (2-(3-Benzoylphenyl)Propionic Acid) [extracellular space] <=> Ketoprofen (2-(3-Benzoylphenyl)Propionic Acid) [periplasm]

534. Lactulose diffusion extracellular to periplasm (LACTLtex)
   Lactulose [extracellular space] <=> Lactulose [periplasm]

535. Lactulose transport via proton symport, periplasmatic (LACTLtpp)
   H+ [periplasm] + Lactulose [periplasm] <=> H+ [cytosol] + Lactulose [cytosol]

536. D-lactate diffusion extracellular to periplasm (LAC_Dtex)
   D-lactate [extracellular space] <=> D-lactate [periplasm]

537. D-Lactate Transport via Proton Symport, periplasmatic (D_LACt2pp)
   H+ [periplasm] + D-lactate [periplasm] <=> H+ [cytosol] + D-lactate [cytosol]

538. L-lactate diffusion extracellular to periplasm (LAC_Ltex)
   L-lactate [extracellular space] <=> L-lactate [periplasm]

539. L-Lactate Reversible Transport via Proton Symport, periplasmatic (L_LACt2rpp)
   H+ [periplasm] + L-lactate [periplasm] <=> H+ [cytosol] + L-lactate [cytosol]

540. Lactose diffusion extracellular to periplasm (LCTStex)
   Lactose [extracellular space] <=> Lactose [periplasm]

541. lactose transport via ABC system (import), periplasmatic (LCTSabcpp)
   ATP [cytosol] + H2O [cytosol] + Lactose [periplasm] => ADP [cytosol] + H+ [cytosol] + Lactose [cytosol] + phosphate [cytosol]

542. L-leucine diffusion extracellular to periplasm (LEU_Ltex)
   L-leucine [extracellular space] <=> L-leucine [periplasm]

543. L-leucine reversible transport via proton symport, periplasmatic (LEUt2rpp)
   H+ [periplasm] + L-leucine [periplasm] <=> H+ [cytosol] + L-leucine [cytosol]

544. beta-glucuronidase reaction product export Losartan-E3174/ losartan-M6, periplasmatic (LST4EXPtepp)
   Losartan-E3174/ losartan-M6 [cytosol] => Losartan-E3174/ losartan-M6 [periplasm]